D-Alanine metabolism in Streptococcus salivarius (strain 57.I)
Subsystem of Path2Models BMID000000142758, a genome-scale metabolic model of Streptococcus salivarius (strain 57.I). It holds 3 reactions and 4 genes.
The model assigns no subsystems; reactions are grouped by the KEGG pathway of their KEGG reaction, so a group may be only a fragment of its pathway. Arrows are two-way because the pipeline did not curate directions.

1. D-alanine:D-alanine ligase (ADP-forming) (MNXR614_i), EC 6.3.2.4
   H(+) + D-alanyl-D-alanine + ADP + phosphate <=> 2 D-alanine zwitterion + ATP  (intracellular)
   Genes: Ssal_00472
   KEGG R01150

2. alanine racemase (MNXR626_i), EC 5.1.1.1
   D-alanine zwitterion <=> L-alanine zwitterion  (intracellular)
   Genes: Ssal_00297
   KEGG R00401

3. D-Alanine:poly(ribitol phosphate) ligase (AMP-forming) (MNXR6700_i), EC 6.1.1.13
   H(+) + diphosphate(3-) + AMP + O-D-alanyl-poly(ribitol phosphate) <=> D-alanine zwitterion + poly(ribitol phosphate) + ATP  (intracellular)
   Genes: Ssal_00926 or Ssal_00928
   KEGG R02718

Genes: Ssal_00472, Ssal_00297, Ssal_00926, Ssal_00928